KBase model GCF_001642655.1: Cysteine and methionine metabolism
Organism: Clostridium tyrobutyricum
17 reactions and 18 genes.
The model file names no subsystems; reactions are grouped by the subsystem or pathway that their identifiers have in BiGG, VMH, KEGG or MetaCyc, so a group may be only a fragment of its pathway.

1. acetyl-CoA:L-serine O-acetyltransferase, EC 2.3.1.30
   Acetyl-CoA + L-Serine → CoA + O-Acetyl-L-serine  (cytosol)
   Genes: epsC
   KEGG R00586

2. O3-acetyl-L-serine:hydrogen-sulfide 2-amino-2-carboxyethyltransferase, EC 2.5.1.47, 2.5.1.65
   H2S + O-Acetyl-L-serine → Acetate + L-Cysteine  (cytosol)
   Genes: cysK
   KEGG R00897

3. L-Cysteine hydrogen-sulfide-lyase (deaminating; pyruvate-forming), EC 4.1.99.1, 4.4.1.1, 4.4.1.28
   H2O + L-Cysteine → NH3 + Pyruvate + H+ + H2S  (cytosol)
   Genes: CTK_RS07325
   KEGG R00782

4. O4-succinyl-L-homoserine:hydrogen sulfide S-(3-amino-3-carboxypropyl)transferase, EC 2.5.1.-, 2.5.1.48
   H2S + O-Succinyl-L-homoserine → Succinate + Homocysteine  (cytosol)
   Genes: CTK_RS13655 and CTK_RS07175 and CTK_RS13670 and CTK_RS07335 and CTK_RS07265
   KEGG R01288

5. 5-Methyltetrahydropteroyltri-L-glutamate:L-homocysteine S-methyltransferase, EC 2.1.1.14
   Homocysteine + 5-Methyltetrahydropteroyltri-L-glutamate ⇌ L-Methionine + Tetrahydropteroyltri-L-glutamate  (cytosol)
   Genes: metE
   KEGG R04405

6. ATP:L-methionine S-adenosyltransferase, EC 2.5.1.6
   H2O + ATP + L-Methionine → Phosphate + PPi + S-Adenosyl-L-methionine + H+  (cytosol)
   Genes: metK and metK
   KEGG R00177

7. S-Adenosyl-L-methionine:DNA (cytosine-5-)-methyltransferase, EC 2.1.1.37
   S-Adenosyl-L-methionine + DNA cytosine → S-Adenosyl-homocysteine + H+ + DNA 5-methylcytosine  (cytosol)
   Genes: CTK_RS07330
   KEGG R04858

8. S-Adenosyl-L-homocysteine homocysteinylribohydrolase, EC 3.2.2.9
   H2O + S-Adenosyl-homocysteine ⇌ Adenine + S-Ribosylhomocysteine  (cytosol)
   Genes: CTK_RS09550 and CTK_RS06065
   KEGG R00194

9. Methylthioadenosine methylthioribohydrolase, EC 3.2.2.16, 3.2.2.9
   H2O + 5-Methylthioadenosine ⇌ Adenine + 5-Methylthio-D-ribose  (cytosol)
   Genes: CTK_RS09550 and CTK_RS06065
   KEGG R01401

10. S-adenosyl-L-methionine carboxy-lyase [(5-deoxy-5-adenosyl)(3-aminopropyl)methylsulfonium-forming], EC 4.1.1.50
   S-Adenosyl-L-methionine + H+ → CO2 + S-Adenosylmethioninamine  (cytosol)
   Genes: speD
   KEGG R00178

11. S-Adenosylmethioninamine:putrescine 3-aminopropyltransferase, EC 2.5.1.16
   Putrescine + S-Adenosylmethioninamine → H+ + 5-Methylthioadenosine + Spermidine  (cytosol)
   Genes: speE
   KEGG R01920

12. L-methionine:oxidized-thioredoxin S-oxidoreductase, EC 1.8.4.13, 1.8.4.14
   H2O + L-Methionine + trdox ⇌ L-Methionine S-oxide + trdrd  (cytosol)
   Genes: msrA
   KEGG R02025

13. O-acetyl-L-homoserine acetate-lyase (L-homocysteine forming)
   H2S2O3 + O-Acetyl-L-homoserine + trdrd → Acetate + H+ + Sulfite + Homocysteine + trdox  (cytosol)
   Genes: CTK_RS13655 and CTK_RS07175 and CTK_RS13670 and CTK_RS07335 and CTK_RS07265
   KEGG R02026

14. 5-Methyltetrahydrofolate:L-homocysteine S-methyltransferase, EC 2.1.1.13
   Homocysteine + 5-Methyltetrahydrofolate ⇌ L-Methionine + Tetrahydrofolate  (cytosol)
   Genes: CTK_RS03230
   KEGG R00946

15. O-acetyl-L-homoserine:hydrogen sulfide S-(3-amino-3-carboxypropyl)transferase, EC 2.5.1.49, 4.2.99.10
   H2S + O-Acetyl-L-homoserine → Acetate + Homocysteine  (cytosol)
   Genes: CTK_RS13655 and CTK_RS07175 and CTK_RS13670 and CTK_RS07335 and CTK_RS07265
   KEGG R01287

16. Succinyl-CoA:L-homoserine O-succinyltransferase, EC 2.3.1.46
   Succinyl-CoA + L-Homoserine → CoA + O-Succinyl-L-homoserine  (cytosol)
   Genes: metA and metA
   KEGG R01777

17. Acetyl-CoA:L-homoserine O-acetyltransferase, EC 2.3.1.31
   Acetyl-CoA + L-Homoserine → CoA + O-Acetyl-L-homoserine  (cytosol)
   KEGG R01776

Genes: epsC, CTK_RS09550, CTK_RS06065, cysK, CTK_RS13655, CTK_RS07175, CTK_RS13670, CTK_RS07335, CTK_RS07265, metE, CTK_RS07325, metK, msrA, CTK_RS07330, CTK_RS03230, speE, metA, speD